Transport, Inner Membrane in Planococcus antarcticus DSM 14505
Subsystem of KBase model GCF_001687565.2, a genome-scale metabolic model of Planococcus antarcticus DSM 14505. It holds 34 reactions and 57 genes.
The model file names no subsystems; reactions are grouped by the subsystem or pathway that their identifiers have in BiGG, VMH, KEGG or MetaCyc, so a group may be only a fragment of its pathway.

reaction | equation | compartment | EC | gene rule | PMID
D-galactose transport via ABC system | H2O [cytosol] + ATP [cytosol] + Galactose [extracellular space] → ADP [cytosol] + Phosphate [cytosol] + H+ [cytosol] + Galactose [cytosol] | several | - | BBH88_RS03155 | -
D-xylose transport via ABC system | H2O [cytosol] + ATP [cytosol] + Xylose [extracellular space] → ADP [cytosol] + Phosphate [cytosol] + H+ [cytosol] + Xylose [cytosol] | several | - | BBH88_RS03185 | -
Cob(1)alamin transport via ABC system | H2O [cytosol] + ATP [cytosol] + Cbl [extracellular space] → ADP [cytosol] + Phosphate [cytosol] + H+ [cytosol] + Cbl [cytosol] | several | 3.6.3.33 | BBH88_RS14760 and BBH88_RS06930 and BBH88_RS14765 and BBH88_RS09545 and BBH88_RS14755 | -
D-glucosamine transport via PEP:Pyr PTS | Phosphoenolpyruvate [cytosol] + GLUM [extracellular space] ⇌ Pyruvate [cytosol] + D-Glucosamine phosphate [cytosol] | several | - | BBH88_RS09460 | -
D-fructose transport via PEP:Pyr PTS | Phosphoenolpyruvate [cytosol] + D-Fructose [extracellular space] ⇌ Pyruvate [cytosol] + D-fructose-1-phosphate [cytosol] | several | - | BBH88_RS09460 and BBH88_RS09440 | -
mannitol transport via PEP:Pyr PTS | Phosphoenolpyruvate [cytosol] + D-Mannitol [extracellular space] ⇌ Pyruvate [cytosol] + D-mannitol-1-phosphate [cytosol] | several | - | BBH88_RS09460 | -
maltose transport via PEP:Pyr PTS | Phosphoenolpyruvate [cytosol] + Maltose [extracellular space] ⇌ Pyruvate [cytosol] + maltose-6-phosphate [cytosol] | several | - | BBH88_RS09460 | -
sucrose transport via PEP:Pyr PTS | Phosphoenolpyruvate [cytosol] + Sucrose [extracellular space] ⇌ Pyruvate [cytosol] + 6-Phosphosucrose [cytosol] | several | - | BBH88_RS09460 | -
Galactitol transport via PEP:Pyr PTS | Phosphoenolpyruvate [cytosol] + Dulcose [extracellular space] ⇌ Pyruvate [cytosol] + Galactitol 1-phosphate [cytosol] | several | - | BBH88_RS09460 | -
N-Acetyl-D-glucosamine transport via PEP:Pyr PTS | Phosphoenolpyruvate [cytosol] + N-Acetyl-D-glucosamine [extracellular space] ⇌ Pyruvate [cytosol] + N-Acetyl-D-glucosamine 6-phosphate [cytosol] | several | - | BBH88_RS09460 and BBH88_RS03285 | -
arbutin transport via PEP:Pyr PTS | Phosphoenolpyruvate [cytosol] + Ursin [extracellular space] ⇌ Pyruvate [cytosol] + Arbutin-6P [cytosol] | several | - | BBH88_RS09460 | -
D-sorbitol transport via PEP:Pyr PTS | Phosphoenolpyruvate [cytosol] + Sorbitol [extracellular space] ⇌ Pyruvate [cytosol] + Sorbitol 6-phosphate [cytosol] | several | - | BBH88_RS09460 and BBH88_RS17175 and BBH88_RS17165 and BBH88_RS17170 | -
D-mannose transport via PEP:Pyr PTS | Phosphoenolpyruvate [cytosol] + D-Mannose [extracellular space] ⇌ Pyruvate [cytosol] + D-mannose-6-phosphate [cytosol] | several | - | BBH88_RS09460 | -
D-glucose transport via PEP:Pyr PTS | D-Glucose [extracellular space] + Phosphoenolpyruvate [cytosol] ⇌ Pyruvate [cytosol] + D-glucose-6-phosphate [cytosol] | several | - | BBH88_RS18025 or (BBH88_RS09460 and BBH88_RS18025) | -
trehalose transport via PEP:Pyr PTS | Phosphoenolpyruvate [cytosol] + TRHL [extracellular space] ⇌ Pyruvate [cytosol] + Trehalose 6-phosphate [cytosol] | several | - | BBH88_RS09460 | -
Na+/glutamate symport | L-Glutamate [extracellular space] + Na+ [extracellular space] ⇌ L-Glutamate [cytosol] + Na+ [cytosol] | several | - | BBH88_RS06100 and BBH88_RS15525 | -
nonpolar-amino-acid-transporting ATPase | H2O [cytosol] + ATP [cytosol] + L-Methionine [extracellular space] → ADP [cytosol] + Phosphate [cytosol] + L-Methionine [cytosol] + H+ [cytosol] | several | 3.6.3.22 | BBH88_RS15225 and BBH88_RS06090 and BBH88_RS15230 and BBH88_RS15955 and BBH88_RS15960 and BBH88_RS06095 | -
spermidine transport via ABC system | H2O [cytosol] + ATP [cytosol] + Spermidine [extracellular space] → ADP [cytosol] + Phosphate [cytosol] + H+ [cytosol] + Spermidine [cytosol] | several | 3.6.3.31 | BBH88_RS12605 and BBH88_RS12600 and BBH88_RS12595 and BBH88_RS12590 and BBH88_RS09800 | -
Pantothenate sodium symporter | PAN [extracellular space] + Na+ [extracellular space] ⇌ PAN [cytosol] + Na+ [cytosol] | several | - | BBH88_RS14415 | -
D-methionine transport via ABC system | H2O [cytosol] + ATP [cytosol] + D-Methionine [extracellular space] → ADP [cytosol] + Phosphate [cytosol] + H+ [cytosol] + D-Methionine [cytosol] | several | 7.4.2.j | BBH88_RS15225 and BBH88_RS06090 and BBH88_RS15230 and BBH88_RS15955 and BBH88_RS15960 and BBH88_RS06095 | -
putrescine transport via ABC system | H2O [cytosol] + ATP [cytosol] + Putrescine [extracellular space] → ADP [cytosol] + Phosphate [cytosol] + H+ [cytosol] + Putrescine [cytosol] | several | 3.6.3.31 | BBH88_RS12605 and BBH88_RS12600 and BBH88_RS12595 and BBH88_RS09800 and BBH88_RS12590 | -
L-arabinose transport via ABC system | H2O [cytosol] + ATP [cytosol] + L-Arabinose [extracellular space] → ADP [cytosol] + Phosphate [cytosol] + H+ [cytosol] + L-Arabinose [cytosol] | several | - | (BBH88_RS03450 and BBH88_RS04545 and BBH88_RS03455 and BBH88_RS04550 and BBH88_RS03460) or BBH88_RS03425 or BBH88_RS03160 or BBH88_RS03165 | -
ATP phosphohydrolase (disaccharide-importing) | H2O [cytosol] + ATP [cytosol] + Amylotriose [extracellular space] → ADP [cytosol] + Phosphate [cytosol] + H+ [cytosol] + Amylotriose [cytosol] | several | 3.6.3.18 | BBH88_RS08910 | -
Maltose-ABC transport | H2O [cytosol] + ATP [cytosol] + Maltose [extracellular space] → ADP [cytosol] + Phosphate [cytosol] + H+ [cytosol] + Maltose [cytosol] | several | 3.6.3.18, 3.6.3.19, 3.A.1.1.- | BBH88_RS08910 or (BBH88_RS03450 and BBH88_RS04545 and BBH88_RS03455 and BBH88_RS04550 and BBH88_RS03460) or BBH88_RS03425 | -
acetoacetate transport via proton symport | H+ [extracellular space] + Acetoacetate [extracellular space] ⇌ H+ [cytosol] + Acetoacetate [cytosol] | several | - | BBH88_RS03620 | -
Butyrate transport via proton symport, reversible | H+ [extracellular space] + Butyrate [extracellular space] ⇌ H+ [cytosol] + Butyrate [cytosol] | several | - | BBH88_RS03620 | -
Glycine betaine transport via ABC system | H2O [cytosol] + ATP [cytosol] + BET [extracellular space] → ADP [cytosol] + Phosphate [cytosol] + H+ [cytosol] + BET [cytosol] | several | 3.A.1.12.- | (BBH88_RS04180 and BBH88_RS04175 and BBH88_RS03115) or (BBH88_RS02555 and BBH88_RS04160 and BBH88_RS16805) or (BBH88_RS02565 and BBH88_RS04170 and BBH88_RS09980 and BBH88_RS02560) or BBH88_RS04175 | -
nonpolar-amino-acid-transporting ATPase | H2O [cytosol] + ATP [cytosol] + L-Proline [extracellular space] → ADP [cytosol] + Phosphate [cytosol] + H+ [cytosol] + L-Proline [cytosol] | several | 3.6.3.22 | (BBH88_RS02555 and BBH88_RS04160 and BBH88_RS16805) or (BBH88_RS02565 and BBH88_RS04170 and BBH88_RS09980 and BBH88_RS02560) | -
monosaccharide-transporting ATPase | H2O [cytosol] + ATP [cytosol] + D-Ribose [extracellular space] → ADP [cytosol] + Phosphate [cytosol] + H+ [cytosol] + D-Ribose [cytosol] | several | 3.6.3.17 | BBH88_RS15510 and BBH88_RS17870 and BBH88_RS17865 | -
Crotono-betaine ABC transport | H2O [cytosol] + ATP [cytosol] + crotonobetaine [extracellular space] → ADP [cytosol] + Phosphate [cytosol] + H+ [cytosol] + crotonobetaine [cytosol] | several | - | BBH88_RS04180 and BBH88_RS04175 and BBH88_RS03115 | -
maltohexaose transport via ABC system | H2O [cytosol] + ATP [cytosol] + Maltohexaose [extracellular space] → ADP [cytosol] + Phosphate [cytosol] + H+ [cytosol] + Maltohexaose [cytosol] | several | - | BBH88_RS08910 | -
ATP phosphohydrolase (polar-amino-acid-importing) | H2O [cytosol] + ATP [cytosol] + L-Glutamine [extracellular space] → ADP [cytosol] + Phosphate [cytosol] + L-Glutamine [cytosol] + H+ [cytosol] | several | 3.6.3.21, 7.4.2.1 | BBH88_RS02155 and BBH88_RS02150 and BBH88_RS01295 | -
thiamine transport via ABC system | H2O [cytosol] + ATP [cytosol] + Thiamin [extracellular space] → ADP [cytosol] + Phosphate [cytosol] + H+ [cytosol] + Thiamin [cytosol] | several | 7.6.2.p | BBH88_RS10445 and BBH88_RS10440 and BBH88_RS10430 | -
D-Glucose-ABC transport | H2O [cytosol] + ATP [cytosol] + D-Glucose [extracellular space] → ADP [cytosol] + Phosphate [cytosol] + D-Glucose [cytosol] + H+ [cytosol] | several | 7.5.2.- | (BBH88_RS03450 and BBH88_RS04545 and BBH88_RS03455 and BBH88_RS04550 and BBH88_RS03460) or BBH88_RS03425 | -